One subsystem of AGORA2 Escherichia coli str clone D i2, a genome-scale metabolic model of Escherichia coli str clone D i2, version 2.01: 11 reactions and 15 genes.

1. galactonate dehydratase, EC 4.2.1.6
   D-Galactonate -> 2-Dehydro-3-deoxy-D-galactonate + H2O  (cytosol)
   Genes: I02_RS20705
   MetaNetX MNXR2500

2. 2-dehydro-3-deoxygalactonokinase, EC 2.7.1.58
   2-Dehydro-3-deoxy-D-galactonate + ATP -> 2-Dehydro-3-deoxy-D-galactonate 6-phosphate + ADP + H+  (cytosol)
   Genes: I02_RS20715 or I02_RS21520
   MetaNetX MNXR33792

3. 2-dehydro-3-deoxy-6-phosphogalactonate aldolase, EC 4.1.2.21
   2-Dehydro-3-deoxy-D-galactonate 6-phosphate <-> Glyceraldehyde 3-phosphate + Pyruvate  (cytosol)
   Genes: I02_RS21515 or I02_RS20710
   MetaNetX MNXR55208

4. Tagatose-bisphosphate aldolase, EC 4.1.2.40
   D-Tagatose 1,6-biphosphate <-> Dihydroxyacetone phosphate + Glyceraldehyde 3-phosphate  (cytosol)
   Genes: I02_RS25365 or I02_RS17685
   MetaNetX MNXR51075

5. Galactitol-1-phosphate dehydrogenase, EC 1.1.1.251
   Galactitol 1-phosphate + NAD+ <-> H+ + NADH + D-Tagatose 6-phosphate  (cytosol)
   Genes: I02_RS12035
   MetaNetX MNXR2713

6. b-galactosidase, EC 3.2.1.23
   H2O + Lactose -> D-Galactose + D-glucose  (cytosol)
   Genes: I02_RS02170
   MetaNetX MNXR93705

7. Galactokinase, EC 2.7.1.6
   ATP + D-Galactose -> ADP + D-galactopyranose 1-phosphate + H+  (cytosol)
   Genes: I02_RS03965
   MetaNetX MNXR32659

8. Galactose-1-Phosphate Uridylyltransferase, EC 2.7.7.10, 2.7.7.64
   D-galactopyranose 1-phosphate + H+ + UTP <-> Diphosphate + UDP-D-galactose(2-)  (cytosol)
   Genes: I02_RS03970
   Rhea 14212; KEGG R00502; MetaNetX MNXR100014

9. UDPglucose 4-Epimerase, EC 5.1.3.2
   UDPglucose <-> UDP-D-galactose(2-)  (cytosol)
   Genes: I02_RS03975 or I02_RS11770
   KEGG R00291; MetaNetX MNXR105057

10. UDPglucose-Hexose-1-Phosphate Uridylyltransferase, EC 2.7.7.12
   D-galactopyranose 1-phosphate + UDPglucose <-> D-Glucose 1-phosphate + UDP-D-galactose(2-)  (cytosol)
   KEGG R00955; MetaNetX MNXR105090

11. UTP-Glucose-1-Phosphate Uridylyltransferase, EC 2.7.7.9
   D-Glucose 1-phosphate + H+ + UTP <-> Diphosphate + UDPglucose  (cytosol)
   Genes: I02_RS11800 or I02_RS07595
   MetaNetX MNXR69105

Genes: I02_RS20715, I02_RS21520, I02_RS21515, I02_RS20710, I02_RS20705, I02_RS03965, I02_RS03970, I02_RS11800, I02_RS07595, I02_RS12035, I02_RS02170, I02_RS25365, I02_RS17685, I02_RS03975, I02_RS11770

Subsystem: Galactose metabolism